A KEGG organism pathway
Organism: Rugamonas sp. DEMB1 (Prokaryotes > Bacteria > Betaproteobacteria > Rugamonas)
The steps and any description are KEGG's general ones. This genome's genes are matched to them by orthology.

Reaction sequence 1
Step 1: D-Fructose 6-phosphate => D-Glucosamine 6-phosphate. L-Glutamine + D-Fructose 6-phosphate <=> L-Glutamate + D-Glucosamine 6-phosphate (R00768, EC 2.6.1.16). Catalysed by glutamine---fructose-6-phosphate transaminase (isomerizing): QC826_22235.
Step 2: D-Glucosamine 6-phosphate => alpha-D-Glucosamine 1-phosphate. alpha-D-Glucosamine 1-phosphate <=> D-Glucosamine 6-phosphate (R02060, EC 5.4.2.10). Catalysed by phosphoglucosamine mutase: glmM (QC826_18155).
Step 3: alpha-D-Glucosamine 1-phosphate => N-Acetyl-alpha-D-glucosamine 1-phosphate. Acetyl-CoA + alpha-D-Glucosamine 1-phosphate <=> CoA + N-Acetyl-alpha-D-glucosamine 1-phosphate (R05332, EC 2.3.1.157). Catalysed by bifunctional UDP-N-acetylglucosamine pyrophosphorylase / glucosamine-1-phosphate N-acetyltransferase: glmU (QC826_29315).
Step 4: N-Acetyl-alpha-D-glucosamine 1-phosphate => UDP-N-acetyl-alpha-D-glucosamine. UTP + N-Acetyl-alpha-D-glucosamine 1-phosphate <=> Diphosphate + UDP-N-acetyl-alpha-D-glucosamine (R00416, EC 2.7.7.23). Catalysed by bifunctional UDP-N-acetylglucosamine pyrophosphorylase / glucosamine-1-phosphate N-acetyltransferase: glmU.
Step 5: UDP-N-acetyl-alpha-D-glucosamine => UDP-N-acetyl-3-(1-carboxyvinyl)-D-glucosamine. Phosphoenolpyruvate + UDP-N-acetyl-alpha-D-glucosamine <=> UDP-N-acetyl-3-(1-carboxyvinyl)-D-glucosamine + Orthophosphate (R00660, EC 2.5.1.7). Catalysed by UDP-N-acetylglucosamine 1-carboxyvinyltransferase: murA (QC826_30160).
Step 6: UDP-N-acetyl-3-(1-carboxyvinyl)-D-glucosamine => UDP-N-acetylmuramate. UDP-N-acetylmuramate + NAD+ <=> UDP-N-acetyl-3-(1-carboxyvinyl)-D-glucosamine + NADH + H+ (R03191, EC 1.3.1.98). Catalysed by UDP-N-acetylmuramate dehydrogenase: murB (QC826_20865). Alternatively: UDP-N-acetylmuramate + NADP+ <=> UDP-N-acetyl-3-(1-carboxyvinyl)-D-glucosamine + NADPH + H+ (R03192, EC 1.3.1.98). Catalysed by UDP-N-acetylmuramate dehydrogenase: murB.

Reaction sequence 2
Step 1: 1,6-Anhydro-N-acetyl-beta-muramate => N-Acetylmuramic acid 6-phosphate. ATP + 1,6-Anhydro-N-acetyl-beta-muramate + H2O <=> ADP + N-Acetylmuramic acid 6-phosphate (R12755, EC 2.7.1.170). Catalysed by anhydro-N-acetylmuramic acid kinase: QC826_24805.
Step 2: N-Acetylmuramic acid 6-phosphate => N-Acetylmuramate. N-Acetylmuramic acid 6-phosphate + H2O <=> N-Acetylmuramate + Orthophosphate (R11785, EC 3.1.3.105). Catalysed by N-acetyl-D-muramate 6-phosphate phosphatase: QC826_21895.
Step 3: N-Acetylmuramate => N-Acetylmuramic acid alpha-1-phosphate. N-Acetylmuramate + ATP <=> N-Acetylmuramic acid alpha-1-phosphate + ADP (R11024, EC 2.7.1.221). Catalysed by N-acetylmuramate 1-kinase: QC826_00655.
Step 4: N-Acetylmuramic acid alpha-1-phosphate => UDP-N-acetylmuramate. N-Acetylmuramic acid alpha-1-phosphate + UTP <=> UDP-N-acetylmuramate + Diphosphate (R11025, EC 2.7.7.99). Catalysed by N-acetyl-alpha-D-muramate 1-phosphate uridylyltransferase: QC826_00650.

Reaction sequence 3
Step 1: alpha-D-Glucose => alpha-D-Glucose 6-phosphate. ATP + alpha-D-Glucose <=> ADP + alpha-D-Glucose 6-phosphate (R01786, EC 2.7.1.2). Catalysed by glucokinase: QC826_04485, QC826_21580, QC826_23160.
Step 2: alpha-D-Glucose 6-phosphate => D-Glucose 1-phosphate. D-Glucose 1-phosphate <=> alpha-D-Glucose 6-phosphate (R00959, EC 5.4.2.2). Catalysed by phosphoglucomutase: QC826_04395; phosphomannomutase / phosphoglucomutase: QC826_02935.
Step 3: D-Glucose 1-phosphate => UDP-glucose. UTP + D-Glucose 1-phosphate <=> Diphosphate + UDP-glucose (R00289, EC 2.7.7.9). Catalysed by UTP--glucose-1-phosphate uridylyltransferase: galU (QC826_16415).

Reaction sequence 4
Step 1: GDP-mannose => GDP-4-dehydro-6-deoxy-D-mannose. GDP-mannose <=> GDP-4-dehydro-6-deoxy-D-mannose + H2O (R00888, EC 4.2.1.47). Catalysed by GDPmannose 4,6-dehydratase: gmd (QC826_01765).
Step 2: GDP-4-dehydro-6-deoxy-D-mannose => GDP-6-deoxy-D-talose. GDP-6-deoxy-D-talose + NAD+ <=> GDP-4-dehydro-6-deoxy-D-mannose + NADH + H+ (R03396, EC 1.1.1.135). Catalysed by GDP-6-deoxy-D-talose 4-dehydrogenase: QC826_01770. Alternatively: GDP-6-deoxy-D-talose + NADP+ <=> GDP-4-dehydro-6-deoxy-D-mannose + NADPH + H+ (R03398, EC 1.1.1.135). Catalysed by GDP-6-deoxy-D-talose 4-dehydrogenase: QC826_01770.

Reaction sequence 5
Step 1: alpha-D-Galactose => alpha-D-Galactose 1-phosphate. ATP + alpha-D-Galactose <=> ADP + alpha-D-Galactose 1-phosphate (R01092, EC 2.7.1.6). Catalysed by galactokinase: galK (QC826_16080).
Step 2: alpha-D-Galactose 1-phosphate => UDP-alpha-D-galactose. UDP-glucose + alpha-D-Galactose 1-phosphate <=> D-Glucose 1-phosphate + UDP-alpha-D-galactose (R00955, EC 2.7.7.12). Catalysed by UDPglucose--hexose-1-phosphate uridylyltransferase: QC826_16075.

Reaction sequence 6 (genes listed for only part of it)
Step 1: Sedoheptulose 7-phosphate <=> D-glycero-beta-D-manno-Heptose 7-phosphate (R05645, EC 5.3.1.28). Catalysed by D-sedoheptulose 7-phosphate isomerase: QC826_29815.
Step 2: D-glycero-beta-D-manno-Heptose 7-phosphate => D-glycero-beta-D-manno-Heptose 1,7-bisphosphate. ATP + D-glycero-beta-D-manno-Heptose 7-phosphate <=> ADP + D-glycero-beta-D-manno-Heptose 1,7-bisphosphate (R05646, EC 2.7.1.167). Catalysed by D-glycero-beta-D-manno-heptose-7-phosphate kinase: rfaE1 (QC826_21820).
Step 3: D-glycero-beta-D-manno-Heptose 1,7-bisphosphate => D-glycero-beta-D-manno-Heptose 1-phosphate. D-glycero-beta-D-manno-Heptose 1,7-bisphosphate + H2O <=> D-glycero-beta-D-manno-Heptose 1-phosphate + Orthophosphate (R05647, EC 3.1.3.82). Catalysed by D-glycero-D-manno-heptose 1,7-bisphosphate phosphatase: gmhB (QC826_02970).
Step 4: D-glycero-beta-D-manno-Heptose 1-phosphate => ADP-D-glycero-beta-D-manno-heptose. ATP + D-glycero-beta-D-manno-Heptose 1-phosphate <=> Diphosphate + ADP-D-glycero-beta-D-manno-heptose (R05644, EC 2.7.7.70). Catalysed by D-glycero-beta-D-manno-heptose 1-phosphate adenylyltransferase: rfaE2 (QC826_24490).
Step 5: ADP-D-glycero-beta-D-manno-heptose => ADP-L-glycero-beta-D-manno-heptose. Reaction R05176. No gene is listed for this step.

Reaction sequence 7 (genes listed for only part of it)
Step 1: D-Glucose 1-phosphate => CDP-glucose. CTP + D-Glucose 1-phosphate <=> Diphosphate + CDP-glucose (R00956, EC 2.7.7.33). Catalysed by glucose-1-phosphate cytidylyltransferase: rfbF (QC826_30710).
Step 2: CDP-glucose => CDP-4-dehydro-6-deoxy-D-glucose. CDP-glucose <=> CDP-4-dehydro-6-deoxy-D-glucose + H2O (R02426, EC 4.2.1.45). Catalysed by CDP-glucose 4,6-dehydratase: rfbG (QC826_30705).
Step 3: CDP-4-dehydro-6-deoxy-D-glucose => CDP-4-dehydro-3,6-dideoxy-D-glucose. CDP-4-dehydro-3,6-dideoxy-D-glucose + NAD+ + H2O <=> CDP-4-dehydro-6-deoxy-D-glucose + NADH + H+ (R03391, EC 1.17.1.1). Catalysed by CDP-4-dehydro-6-deoxyglucose reductase, E3: QC826_22505; CDP-4-dehydro-6-deoxyglucose reductase, E1: rfbH (QC826_30700). Alternatively: CDP-4-dehydro-3,6-dideoxy-D-glucose + NADP+ + H2O <=> CDP-4-dehydro-6-deoxy-D-glucose + NADPH + H+ (R03392, EC 1.17.1.1). Catalysed by CDP-4-dehydro-6-deoxyglucose reductase, E3: QC826_22505; CDP-4-dehydro-6-deoxyglucose reductase, E1: rfbH.
Step 4: CDP-4-dehydro-3,6-dideoxy-D-glucose => CDP-3,6-dideoxy-D-glucose. Reaction R04265. No gene is listed for this step.
Step 5: CDP-3,6-dideoxy-D-glucose => CDP-3,6-dideoxy-D-mannose. Reaction R04266. No gene is listed for this step.

Reaction sequence 8 (genes listed for only part of it)
Step 1: D-Ribulose 5-phosphate => D-Arabinose 5-phosphate. D-Arabinose 5-phosphate <=> D-Ribulose 5-phosphate (R01530, EC 5.3.1.13). Catalysed by arabinose-5-phosphate isomerase: QC826_26805.
Step 2: D-Arabinose 5-phosphate => 3-Deoxy-D-manno-octulosonate 8-phosphate. Reaction R03254. No gene is listed for this step.
Step 3: 3-Deoxy-D-manno-octulosonate 8-phosphate => 3-Deoxy-D-manno-octulosonate. 3-Deoxy-D-manno-octulosonate 8-phosphate + H2O <=> 3-Deoxy-D-manno-octulosonate + Orthophosphate (R03350, EC 3.1.3.45). Catalysed by 3-deoxy-D-manno-octulosonate 8-phosphate phosphatase (KDO 8-P phosphatase): QC826_26800.
Step 4: 3-Deoxy-D-manno-octulosonate => CMP-3-deoxy-D-manno-octulosonate. CTP + 3-Deoxy-D-manno-octulosonate <=> Diphosphate + CMP-3-deoxy-D-manno-octulosonate (R03351, EC 2.7.7.38). Catalysed by 3-deoxy-manno-octulosonate cytidylyltransferase (CMP-KDO synthetase): kdsB (QC826_21545).

Reaction sequence 9 (genes listed for only part of it)
Step 1: D-Fructose 6-phosphate <=> D-Mannose 6-phosphate. Reaction R00772. No gene is listed for this step.
Step 2: D-Mannose 6-phosphate <=> D-Mannose 1-phosphate (R01818, EC 5.4.2.8). Catalysed by phosphomannomutase / phosphoglucomutase: QC826_02935.
Step 3: D-Mannose 1-phosphate => GDP-mannose. GTP + D-Mannose 1-phosphate <=> Diphosphate + GDP-mannose (R00885, EC 2.7.7.13). Catalysed by mannose-1-phosphate guanylyltransferase: QC826_21330.
Step 4: GDP-mannose => GDP-4-dehydro-6-deoxy-D-mannose. Reaction R00888 (gmd), as in step 1 of reaction sequence 4.
Step 5: GDP-4-dehydro-6-deoxy-D-mannose => GDP-4-amino-4,6-dideoxy-alpha-D-mannose. Reaction R10460. No gene is listed for this step.

Reaction sequence 10 (genes listed for only part of it)
Step 1: Sedoheptulose 7-phosphate <=> D-glycero-alpha-D-manno-Heptose 7-phosphate (R09769, EC 5.3.1.28). Catalysed by D-sedoheptulose 7-phosphate isomerase: QC826_29815.
Step 2: D-glycero-alpha-D-manno-Heptose 7-phosphate => D-glycero-alpha-D-manno-Heptose 1,7-bisphosphate. Reaction R09770. No gene is listed for this step.
Step 3: D-glycero-alpha-D-manno-Heptose 1,7-bisphosphate => D-glycero-alpha-D-manno-Heptose 1-phosphate. D-glycero-alpha-D-manno-Heptose 1,7-bisphosphate + H2O <=> D-glycero-alpha-D-manno-Heptose 1-phosphate + Orthophosphate (R09771, EC 3.1.3.83). Catalysed by D-glycero-D-manno-heptose 1,7-bisphosphate phosphatase: gmhB.
Step 4: D-glycero-alpha-D-manno-Heptose 1-phosphate => GDP-D-glycero-alpha-D-manno-heptose. Reaction R09772. No gene is listed for this step.

Reaction sequence 11 (genes listed for only part of it)
Step 1: UDP-N-acetyl-alpha-D-glucosamine => UDP-N-acetyl-2-amino-2-deoxy-D-glucuronate. UDP-N-acetyl-alpha-D-glucosamine + 2 NAD+ + H2O <=> UDP-N-acetyl-2-amino-2-deoxy-D-glucuronate + 2 NADH + 2 H+ (R00421, EC 1.1.1.136). Catalysed by UDP-N-acetyl-D-glucosamine/UDP-N-acetyl-D-galactosamine dehydrogenase: QC826_13270, QC826_15850.
Step 2: UDP-N-acetyl-2-amino-2-deoxy-D-glucuronate <=> UDP-N-acetyl-D-galactosaminuronic acid. Reaction R08706. No gene is listed for this step.
Step 3: From the substrate of step 1: UDP-N-acetyl-alpha-D-glucosamine <=> UDP-N-acetyl-D-galactosamine. Reaction R00418. No gene is listed for this step.
Step 4: UDP-N-acetyl-D-galactosamine => UDP-N-acetyl-D-galactosaminuronic acid. UDP-N-acetyl-D-galactosamine + 2 NAD+ + H2O <=> UDP-N-acetyl-D-galactosaminuronic acid + 2 NADH + 2 H+ (R06894, EC 1.1.1.-). Catalysed by UDP-N-acetyl-D-glucosamine/UDP-N-acetyl-D-galactosamine dehydrogenase: QC826_13270, QC826_15850.

Reaction sequence 12 (genes listed for only part of it)
Step 1: D-Glucose 1-phosphate => dTDP-glucose. Reaction R02328. No gene is listed for this step.
Step 2: dTDP-glucose => dTDP-4-oxo-6-deoxy-D-glucose. dTDP-glucose <=> dTDP-4-oxo-6-deoxy-D-glucose + H2O (R06513, EC 4.2.1.46). Catalysed by dTDP-glucose 4,6-dehydratase: rfbB (QC826_02905).
Step 3: dTDP-4-oxo-6-deoxy-D-glucose => dTDP-4-amino-4,6-dideoxy-D-galactose. dTDP-4-amino-4,6-dideoxy-D-galactose + 2-Oxoglutarate <=> dTDP-4-oxo-6-deoxy-D-glucose + L-Glutamate (R04438, EC 2.6.1.59). Catalysed by dTDP-4-amino-4,6-dideoxygalactose transaminase: rffA (QC826_03625).
Step 4: dTDP-4-amino-4,6-dideoxy-D-galactose => dTDP-4-acetamido-4,6-dideoxy-alpha-D-galactose. Reaction R10142. No gene is listed for this step.

Further reactions
* dTDP-4-dehydro-beta-L-rhamnose => dTDP-L-rhamnose. dTDP-L-rhamnose + NADP+ <=> dTDP-4-dehydro-beta-L-rhamnose + NADPH + H+ (R02777, EC 1.1.1.133). Catalysed by dTDP-4-dehydrorhamnose reductase: rfbD (QC826_02920).
* UDP-glucose => UDP-glucuronate. UDP-glucose + H2O + 2 NAD+ <=> UDP-glucuronate + 2 NADH + 2 H+ (R00286, EC 1.1.1.22). Catalysed by UDPglucose 6-dehydrogenase: QC826_21825.
* UDP-N-acetyl-alpha-D-glucosamine <=> UDP-N-acetyl-D-mannosamine (R00420, EC 5.1.3.14). Catalysed by UDP-N-acetylglucosamine 2-epimerase (non-hydrolysing): wecB (QC826_13220), wecB (QC826_15660).
* UDP-glucose <=> UDP-alpha-D-galactose (R00291, EC 5.1.3.2). Catalysed by UDP-glucose 4-epimerase: galE (QC826_21335).
* alpha-D-Glucose 6-phosphate <=> D-Fructose 6-phosphate (R13199, EC 5.3.1.9). Catalysed by glucose-6-phosphate isomerase: pgi (QC826_05705).
* N-Acetyl-D-glucosamine => N-Acetyl-alpha-D-glucosamine 1-phosphate. N-Acetyl-D-glucosamine + ATP <=> N-Acetyl-alpha-D-glucosamine 1-phosphate + ADP (R08968, EC 2.7.1.162, 2.7.1.-). Catalysed by N-acetylmuramate 1-kinase: QC826_00655.
* D-Fructose => D-Fructose 6-phosphate. ATP + D-Fructose <=> ADP + D-Fructose 6-phosphate (R00760, EC 2.7.1.4). Catalysed by fructokinase: QC826_00495, QC826_03840.

The pathway described above: Biosynthesis of nucleotide sugars - Rugamonas sp. DEMB1
KEGG pathway rug01250
Class: Pathway map

Modules complete in this genome
* UDP-Glc biosynthesis, Glc => UDP-Glc (M00549)
* UDP-Gal biosynthesis, Gal => UDP-Gal (M00554)
* UDP-GlcNAc biosynthesis, prokaryotes, Fru-6P => UDP-GlcNAc (M00909)
* UDP-MurNAc biosynthesis, Fru-6P => UDP-MurNAc (M00995)
* UDP-MurNAc biosynthesis, anhMurNAc => UDP-MurNAc (M00996)
* GDP-6-deoxy-Tal biosynthesis, GDP-Man => GDP-6-deoxy-Tal (M01019)
